# Metabolic pathways - Methanothermobacter sp. EMTCatA1 (part 4 of 4)
KEGG pathway mete01100
Organism: Methanothermobacter sp. EMTCatA1 (Prokaryotes > Archaea > Methanobacteriota > Methanothermobacter)
Genes are placed on KEGG's reference pathway by orthology. The organism may not use every step.

## Further reactions
  L-Glutamate <=> L-Glutamine. L-Glutamine + H2O <=> L-Glutamate + Ammonia (R00256, EC 3.5.1.2, 6.3.5.5). Catalysed by carbamoyl-phosphate synthase large subunit: carB; carbamoyl-phosphate synthase small subunit: carA; phosphoribosylformylglycinamidine synthase subunit PurQ / glutaminase: purQ_1.
  2-Oxoglutaramate <=> 2-Oxoglutarate. 2-Oxoglutaramate + H2O <=> 2-Oxoglutarate + Ammonia (R00269, EC 3.5.1.3). Catalysed by omega-amidase: tca_01749.
  (4R)-4-Hydroxy-2-oxoglutarate <=> L-erythro-4-Hydroxyglutamate. L-erythro-4-Hydroxyglutamate + 2-Oxoglutarate <=> (4R)-4-Hydroxy-2-oxoglutarate + L-Glutamate (R05052, EC 2.6.1.1). Catalysed by aspartate aminotransferase: aspC_1, aspC_2.
  Ammonia <=> Hydroxylamine. Ammonia + NAD+ + H2O <=> Hydroxylamine + NADH + H+ (R00143, EC 1.7.99.1). Catalysed by hydroxylamine reductase: hcp (tca_01402).
  Acetate <=> Acetyl adenylate. ATP + Acetate <=> Diphosphate + Acetyl adenylate (R00316, EC 6.2.1.1). Catalysed by acetyl-CoA synthetase: acs, acsA_1, acsA_3.
  Acetyl adenylate <=> Acetyl-CoA. Acetyl adenylate + CoA <=> AMP + Acetyl-CoA (R00236, EC 6.2.1.1). Catalysed by acetyl-CoA synthetase: acs, acsA_1, acsA_3.
  L-Cysteate <=> 3-Sulfopyruvate. L-Cysteate + 2-Oxoglutarate <=> 3-Sulfopyruvate + L-Glutamate (R02433, EC 2.6.1.1). Catalysed by aspartate aminotransferase: aspC_1, aspC_2.
  Pyruvate <=> Mercaptopyruvate. Mercaptopyruvate + Thioredoxin <=> Hydrogen sulfide + Pyruvate + Thioredoxin disulfide (R03105, EC 2.8.1.2). Catalysed by thiosulfate/3-mercaptopyruvate sulfurtransferase: rhdA (tca_00593).
  3-Sulfinylpyruvate <=> 3-Sulfino-L-alanine. 3-Sulfino-L-alanine + 2-Oxoglutarate <=> 3-Sulfinylpyruvate + L-Glutamate (R02619, EC 2.6.1.1). Catalysed by aspartate aminotransferase: aspC_1, aspC_2.
  Mercaptopyruvate <=> L-Cysteine. L-Cysteine + 2-Oxoglutarate <=> Mercaptopyruvate + Glutamate (R00896, EC 2.6.1.1). Catalysed by aspartate aminotransferase: aspC_1, aspC_2.
  Phosphoenolpyruvate <=> Enolpyruvoyl-2-diphospho-5'-guanosine. Phosphoenolpyruvate + GTP <=> Enolpyruvoyl-2-diphospho-5'-guanosine + Diphosphate (R12646, EC 2.7.7.105). Catalysed by 2-phospho-L-lactate/phosphoenolpyruvate guanylyltransferase: cofC.
  Enolpyruvoyl-2-diphospho-5'-guanosine <=> Dehydro coenzyme F420-0. Enolpyruvoyl-2-diphospho-5'-guanosine + 7,8-Didemethyl-8-hydroxy-5-deazariboflavin <=> GMP + Dehydro coenzyme F420-0 (R12648, EC 2.7.8.28). Catalysed by LPPG:FO 2-phospho-L-lactate transferase: cofD.
  2-Oxoglutarate <=> Succinyl-CoA. 2-Oxoglutarate + CoA + NAD+ <=> Succinyl-CoA + CO2 + NADH + H+ (R08549, EC 1.2.1.105). Catalysed by dihydrolipoyl dehydrogenase: garB.
  D-Glutamate <=> D-Glutamine. D-Glutamine + H2O <=> D-Glutamate + Ammonia (R01579, EC 3.5.1.2). Catalysed by phosphoribosylformylglycinamidine synthase subunit PurQ / glutaminase: purQ_1.
  5'-Methylthioadenosine <=> 5'-S-Methyl-5'-thioinosine. 5'-Methylthioadenosine + H2O <=> 5'-S-Methyl-5'-thioinosine + Ammonia (R09660, EC 3.5.4.31). Catalysed by 5-methylthioadenosine/S-adenosylhomocysteine deaminase: mtaD_2 (tca_01452).
  5'-S-Methyl-5'-thioinosine <=> S-Methyl-5-thio-D-ribose 1-phosphate. 5'-S-Methyl-5'-thioinosine + Orthophosphate <=> Hypoxanthine + S-Methyl-5-thio-D-ribose 1-phosphate (R09668, EC 2.4.2.44). Catalysed by 5'-methylthioinosine phosphorylase: mtnP (tca_01545).
  Itaconate <=> Itaconyl-CoA. ATP + Itaconate + CoA <=> ADP + Orthophosphate + Itaconyl-CoA (R02404, EC 6.2.1.5). Catalysed by succinyl-CoA synthetase alpha subunit: sucD; succinyl-CoA synthetase beta subunit: sucC.
  6-Deoxy-5-ketofructose 1-phosphate <=> 2-Amino-3,7-dideoxy-D-threo-hept-6-ulosonic acid. L-Aspartate 4-semialdehyde + 6-Deoxy-5-ketofructose 1-phosphate <=> 2-Amino-3,7-dideoxy-D-threo-hept-6-ulosonic acid + Hydroxypyruvaldehyde phosphate (R08568, EC 2.2.1.10). Catalysed by fructose-bisphosphate aldolase / 2-amino-3,7-dideoxy-D-threo-hept-6-ulosonate synthase: griI.
  2-Amino-3,7-dideoxy-D-threo-hept-6-ulosonic acid <=> 3-Dehydroquinate. 2-Amino-3,7-dideoxy-D-threo-hept-6-ulosonic acid + H2O + NAD+ <=> 3-Dehydroquinate + Ammonia + NADH + H+ (R08569, EC 1.4.1.24). Catalysed by 3-dehydroquinate synthase II: griH (tca_00549).
  GTP <=> 3',5'-Cyclic GMP. GTP <=> 3',5'-Cyclic GMP + Diphosphate (R00434, EC 4.6.1.1). Catalysed by adenylate cyclase, class 2: cyaB (tca_01579).
  GMP <=> Guanosine. ATP + Guanosine <=> ADP + GMP (R01228, EC 2.7.1.73). Catalysed by nucleoside kinase: adoK (tca_01493).
  Xanthosine 5'-phosphate <=> Xanthosine. Xanthosine 5'-phosphate + H2O <=> Xanthosine + Orthophosphate (R02719, EC 3.1.3.5). Catalysed by 5'/3'-nucleotidase: surE.
  dGTP <=> dGMP. dGTP + H2O <=> dGMP + Diphosphate (R01855, EC 3.6.1.-). Catalysed by XTP/dITP diphosphohydrolase: tca_01375.
  Deoxyguanosine <=> dGMP. dGMP + H2O <=> Deoxyguanosine + Orthophosphate (R01968, EC 3.1.3.5). Catalysed by 5'/3'-nucleotidase: surE.
  GTP <=> 2-Amino-5-formylamino-6-(5-phospho-D-ribosylamino)pyrimidin-4(3H)-one. GTP + 3 H2O <=> 2-Amino-5-formylamino-6-(5-phospho-D-ribosylamino)pyrimidin-4(3H)-one + 2 Orthophosphate (R07306, EC 3.5.4.29). Catalysed by GTP cyclohydrolase IIa: tca_00978.
  2-Amino-5-formylamino-6-(5-phospho-D-ribosylamino)pyrimidin-4(3H)-one <=> 2,5-Diamino-6-(5-phospho-D-ribosylamino)pyrimidin-4(3H)-one. 2-Amino-5-formylamino-6-(5-phospho-D-ribosylamino)pyrimidin-4(3H)-one + H2O <=> 2,5-Diamino-6-(5-phospho-D-ribosylamino)pyrimidin-4(3H)-one + Formate (R09374, EC 3.5.1.102). Catalysed by 2-amino-5-formylamino-6-ribosylaminopyrimidin-4(3H)-one 5'-monophosphate deformylase: tca_00621.
  GTP <=> 7,8-Dihydroneopterin 2',3'-cyclic phosphate. GTP + H2O <=> 7,8-Dihydroneopterin 2',3'-cyclic phosphate + Formate + Diphosphate (R10348, EC 3.5.4.39). Catalysed by GTP cyclohydrolase IV: folE2 (tca_01153).
  GTP <=> dGTP. GTP + Formate <=> dGTP + CO2 + H2O (R11633, EC 1.1.98.6). Catalysed by ribonucleoside-triphosphate reductase (formate): nrdD (tca_01488).
  Folinic acid <=> 5,10-Methenyltetrahydrofolate. ATP + Folinic acid + H+ <=> ADP + Orthophosphate + 5,10-Methenyltetrahydrofolate (R02301, EC 6.3.3.2). Catalysed by 5-formyltetrahydrofolate cyclo-ligase: tca_00185.
  Thiosulfate <=> Sulfite. Thiosulfate + Cyanide ion <=> Sulfite + Thiocyanate (R01931, EC 2.8.1.1). Catalysed by thiosulfate/3-mercaptopyruvate sulfurtransferase: rhdA.
  AMP <=> Adenine. AMP + Diphosphate <=> Adenine + 5-Phospho-alpha-D-ribose 1-diphosphate (R00190, EC 2.4.2.7). Catalysed by adenine phosphoribosyltransferase: pyrE_2 (tca_01274).
  ATP <=> 3',5'-Cyclic AMP. ATP <=> 3',5'-Cyclic AMP + Diphosphate (R00089, EC 4.6.1.1). Catalysed by adenylate cyclase, class 2: cyaB.
  dADP <=> dAMP. ATP + dAMP <=> ADP + dADP (R01547, EC 2.7.4.3). Catalysed by adenylate kinase: cmk_1, cmk_3; adenylate kinase: tca_01568.
  dAMP <=> Deoxyadenosine. dAMP + H2O <=> Deoxyadenosine + Orthophosphate (R02088, EC 3.1.3.5). Catalysed by 5'/3'-nucleotidase: surE.
  ATP <=> dATP. ATP + Formate <=> dATP + CO2 + H2O (R11634, EC 1.1.98.6). Catalysed by ribonucleoside-triphosphate reductase (formate): nrdD.
  1-(5'-Phosphoribosyl)-5-amino-4-imidazolecarboxamide <=> 5-Amino-4-imidazolecarboxyamide. 1-(5'-Phosphoribosyl)-5-amino-4-imidazolecarboxamide + Diphosphate <=> 5-Amino-4-imidazolecarboxyamide + 5-Phospho-alpha-D-ribose 1-diphosphate (R04378, EC 2.4.2.7). Catalysed by adenine phosphoribosyltransferase: pyrE_2.
  IMP <=> Inosine. ATP + Inosine <=> ADP + IMP (R01131, EC 2.7.1.73). Catalysed by nucleoside kinase: adoK.
  Hypoxanthine <=> Adenine. Adenine + H2O <=> Hypoxanthine + Ammonia (R01244, EC 3.5.4.2). Catalysed by adenine deaminase: adeC (tca_00831).
  2-Oxobutanoate <=> Propanoyl-CoA. 2 Oxidized ferredoxin + 2-Oxobutanoate + CoA <=> 2 Reduced ferredoxin + Propanoyl-CoA + CO2 + 2 H+ (R01199, EC 1.2.7.1). Catalysed by pyruvate ferredoxin oxidoreductase alpha subunit: porA; pyruvate ferredoxin oxidoreductase beta subunit: tca_01684; pyruvate ferredoxin oxidoreductase delta subunit: porD_2; pyruvate ferredoxin oxidoreductase gamma subunit: porC.
  (S)-3-Methyl-2-oxopentanoic acid <=> (S)-2-Methylbutanoyl-CoA. (S)-3-Methyl-2-oxopentanoic acid + CoA + 2 Oxidized ferredoxin <=> (S)-2-Methylbutanoyl-CoA + CO2 + 2 Reduced ferredoxin + H+ (R08567, EC 1.2.7.7). Catalysed by 2-oxoisovalerate ferredoxin oxidoreductase alpha subunit: korA_2 (tca_00679); 2-oxoisovalerate ferredoxin oxidoreductase beta subunit: korB_2 (tca_00680); 2-oxoisovalerate ferredoxin oxidoreductase delta subunit: tca_00678.
  D-Fructose 1-phosphate <=> Glycerone phosphate. D-Fructose 1-phosphate <=> Glycerone phosphate + D-Glyceraldehyde (R02568, EC 4.1.2.13). Catalysed by fructose 1,6-bisphosphate aldolase/phosphatase: tca_01633; fructose-bisphosphate aldolase / 2-amino-3,7-dideoxy-D-threo-hept-6-ulosonate synthase: griI.
  CMP <=> Cytidine. CMP + H2O <=> Cytidine + Orthophosphate (R00511, EC 3.1.3.5). Catalysed by 5'/3'-nucleotidase: surE.
  CMP <=> Cytidine. ATP + Cytidine <=> ADP + CMP (R00513, EC 2.7.1.213). Catalysed by nucleoside kinase: adoK.
  CDP <=> CMP. ATP + CMP <=> ADP + CDP (R00512, EC 2.7.4.25). Catalysed by CMP/dCMP kinase: cmk_2 (tca_00030).
  dCTP <=> dUTP. dCTP + H2O <=> dUTP + Ammonia (R02325, EC 3.5.4.13). Catalysed by dCTP deaminase: dcd (tca_01784).
  dUDP <=> dUMP. ATP + dUMP <=> ADP + dUDP (R02098, EC 2.7.4.9). Catalysed by dTMP kinase: tmk_1, tmk_2.
  dUTP <=> UTP. UTP + Formate <=> dUTP + CO2 + H2O (R11635, EC 1.1.98.6). Catalysed by ribonucleoside-triphosphate reductase (formate): nrdD.
  CTP <=> dCTP. CTP + Formate <=> dCTP + CO2 + H2O (R11636, EC 1.1.98.6). Catalysed by ribonucleoside-triphosphate reductase (formate): nrdD.
  L-Serine <=> 5,10-Methylenetetrahydromethanopterin. L-Serine + 5,6,7,8-Tetrahydromethanopterin <=> 5,10-Methylenetetrahydromethanopterin + Glycine + H2O (R09099, EC 2.1.2.1). Catalysed by glycine hydroxymethyltransferase: glyA.
  Protoporphyrin <=> Magnesium protoporphyrin. ATP + Protoporphyrin + Magnesium cation + H2O <=> ADP + Orthophosphate + Magnesium protoporphyrin + 2 H+ (R03877, EC 6.6.1.1). Catalysed by magnesium chelatase subunit D: bchI_1 (tca_00416), bchI_2 (tca_00527).
  Hydroxyproline <=> L-1-Pyrroline-3-hydroxy-5-carboxylate. Hydroxyproline + NAD+ <=> L-1-Pyrroline-3-hydroxy-5-carboxylate + NADH + H+ (R03291, EC 1.5.1.2). Catalysed by pyrroline-5-carboxylate reductase: proC.
  Hydroxyproline <=> L-1-Pyrroline-3-hydroxy-5-carboxylate. Hydroxyproline + NADP+ <=> L-1-Pyrroline-3-hydroxy-5-carboxylate + NADPH + H+ (R03293, EC 1.5.1.2). Catalysed by pyrroline-5-carboxylate reductase: proC.
  alpha-D-Ribose 1-phosphate <=> D-Ribose 5-phosphate (R01057, EC 5.4.2.2). Catalysed by phosphomannomutase / phosphoglucomutase: glmM_1, glmM_3.
  UMP <=> Uridine. UMP + H2O <=> Uridine + Orthophosphate (R00963, EC 3.1.3.5). Catalysed by 5'/3'-nucleotidase: surE.
  UMP <=> Uracil. UMP + Diphosphate <=> Uracil + 5-Phospho-alpha-D-ribose 1-diphosphate (R00966, EC 2.4.2.9). Catalysed by uracil phosphoribosyltransferase: upp (tca_01070).
  Riboflavin <=> FMN. CTP + Riboflavin <=> CDP + FMN (R08574, EC 2.7.1.161). Catalysed by riboflavin kinase, archaea type: tca_01447.
  Thiamin diphosphate <=> Thiamin monophosphate. Thiamin diphosphate + H2O <=> Thiamin monophosphate + Orthophosphate (R00615, EC 3.6.1.15). Catalysed by nucleoside-triphosphatase: tca_01032.
  Thiamin diphosphate <=> Thiamin triphosphate. Thiamin diphosphate + ADP <=> Thiamin triphosphate + AMP (R11319, EC 2.7.4.3). Catalysed by adenylate kinase: cmk_1, cmk_3.
  Inositol 1-phosphate <=> myo-Inositol. Inositol 1-phosphate + H2O <=> myo-Inositol + Orthophosphate (R01185, EC 3.1.3.25). Catalysed by myo-inositol-1(or 4)-monophosphatase: suhB.
  L-Aspartate 4-semialdehyde <=> L-Homocysteine. Hydrogen sulfide + L-Aspartate 4-semialdehyde + 2 Reduced ferredoxin + 2 H+ <=> L-Homocysteine + H2O + 2 Oxidized ferredoxin (R12505, EC 2.8.1.16). Catalysed by L-aspartate semialdehyde sulfurtransferase: tca_00822; L-aspartate semialdehyde sulfurtransferase ferredoxin: tca_00821.
  meso-2,6-Diaminoheptanedioate <=> UDP-N-acetylmuramoyl-L-alanyl-gamma-D-glutamyl-meso-2,6-diaminopimelate. ATP + UDP-N-acetylmuramoyl-L-alanyl-D-glutamate + meso-2,6-Diaminoheptanedioate <=> ADP + Orthophosphate + UDP-N-acetylmuramoyl-L-alanyl-gamma-D-glutamyl-meso-2,6-diaminopimelate (R02788, EC 6.3.2.13). Catalysed by UDP-N-acetylmuramoyl-L-alanyl-D-glutamate--2,6-diaminopimelate ligase: murE (tca_00703).
  UDP-N-acetylmuramoyl-L-alanyl-D-glutamyl-6-carboxy-L-lysyl-D-alanyl-D-alanine <=> Undecaprenyl-diphospho-N-acetylmuramoyl-L-alanyl-D-glutamyl-meso-2,6-diaminopimeloyl-D-alanyl-D-alanine. UDP-N-acetylmuramoyl-L-alanyl-D-glutamyl-6-carboxy-L-lysyl-D-alanyl-D-alanine + di-trans,poly-cis-Undecaprenyl phosphate <=> UMP + Undecaprenyl-diphospho-N-acetylmuramoyl-L-alanyl-D-glutamyl-meso-2,6-diaminopimeloyl-D-alanyl-D-alanine (R05630, EC 2.7.8.13). Catalysed by phospho-N-acetylmuramoyl-pentapeptide-transferase: mraY_2 (tca_00704).
  Undecaprenyl-diphospho-N-acetylmuramoyl-L-alanyl-D-glutamyl-meso-2,6-diaminopimeloyl-D-alanyl-D-alanine <=> Undecaprenyl-diphospho-N-acetylmuramoyl-(N-acetylglucosamine)-L-alanyl-D-glutamyl-meso-2,6-diaminopimeloyl-D-alanyl-D-alanine. Undecaprenyl-diphospho-N-acetylmuramoyl-L-alanyl-D-glutamyl-meso-2,6-diaminopimeloyl-D-alanyl-D-alanine + UDP-N-acetyl-alpha-D-glucosamine <=> Undecaprenyl-diphospho-N-acetylmuramoyl-(N-acetylglucosamine)-L-alanyl-D-glutamyl-meso-2,6-diaminopimeloyl-D-alanyl-D-alanine + UDP (R05032, EC 2.4.1.227). Catalysed by UDP-N-acetylglucosamine--N-acetylmuramyl-(pentapeptide) pyrophosphoryl-undecaprenol N-acetylglucosamine transferase: murG_2 (tca_01594).
  UDP-glucose <=> alpha,alpha'-Trehalose 6-phosphate. UDP-glucose + alpha-D-Glucose 6-phosphate <=> UDP + alpha,alpha'-Trehalose 6-phosphate (R02737, EC 2.4.1.15). Catalysed by trehalose 6-phosphate synthase: otsA (tca_01703).
  alpha,alpha'-Trehalose 6-phosphate <=> alpha,alpha-Trehalose. alpha,alpha'-Trehalose 6-phosphate + H2O <=> alpha,alpha-Trehalose + Orthophosphate (R02778, EC 3.1.3.12). Catalysed by trehalose 6-phosphate phosphatase: otsB (tca_01706).
  Nicotinate D-ribonucleotide <=> Nicotinate D-ribonucleoside. Nicotinate D-ribonucleotide + H2O <=> Nicotinate D-ribonucleoside + Orthophosphate (R03346, EC 3.1.3.5). Catalysed by 5'/3'-nucleotidase: surE.
  NAD+ <=> NADP+. ATP + NAD+ <=> ADP + NADP+ (R00104, EC 2.7.1.23). Catalysed by NAD+ kinase: nadK (tca_00837).
  dCDP <=> dCMP. ATP + dCMP <=> ADP + dCDP (R01665, EC 2.7.4.25). Catalysed by CMP/dCMP kinase: cmk_2.
  4-Methyl-2-oxopentanoate <=> 3-Methylbutanoyl-CoA. 4-Methyl-2-oxopentanoate + CoA + 2 Oxidized ferredoxin <=> 3-Methylbutanoyl-CoA + CO2 + 2 Reduced ferredoxin + H+ (R08566, EC 1.2.7.7). Catalysed by 2-oxoisovalerate ferredoxin oxidoreductase alpha subunit: korA_2; 2-oxoisovalerate ferredoxin oxidoreductase beta subunit: korB_2; 2-oxoisovalerate ferredoxin oxidoreductase delta subunit: tca_00678.
  L-Alanine <=> Pyruvate. L-Alanine + NAD+ + H2O <=> Pyruvate + Ammonia + NADH + H+ (R00396, EC 1.4.1.1). Catalysed by alanine dehydrogenase: tca_01442.
  Formylmethanofuran <=> Formate. Formylmethanofuran + H2O <=> Formate + Methanofuran (R08060, EC 1.2.7.12). Catalysed by formylmethanofuran dehydrogenase subunit A: fhcA; formylmethanofuran dehydrogenase subunit B: fdhF_1, fdhF_3; formylmethanofuran dehydrogenase subunit C: fhcC_1, fhcC_2; formylmethanofuran dehydrogenase subunit D: tca_01505; 4Fe-4S ferredoxin: rsxB_3; 4Fe-4S ferredoxin: por, nuoI; 4Fe-4S ferredoxin: ndhI_5; formylmethanofuran dehydrogenase subunit E: tca_00881, tca_01298.
  Formate <=> CO2. Formate + Coenzyme F420 <=> CO2 + Reduced coenzyme F420 (R10797, EC 1.17.98.3). Catalysed by formate dehydrogenase (coenzyme F420) beta subunit: tca_01095; formate dehydrogenase (coenzyme F420) alpha subunit: tca_01096.
  Links Coenzyme M + 5-Methyl-H4SPT and 2-(Methylthio)ethanesulfonate + Tetrahydrosarcinapterin. 5-Methyl-H4SPT + Coenzyme M + 2 Sodium cation(side 1) <=> Tetrahydrosarcinapterin + 2-(Methylthio)ethanesulfonate + 2 Sodium cation(side 2) (R12291, EC 7.2.1.4). Catalysed by tetrahydromethanopterin S-methyltransferase subunit A: tca_01026, tca_01116; tetrahydromethanopterin S-methyltransferase subunit B: tca_01117; tetrahydromethanopterin S-methyltransferase subunit C: tca_01118; tetrahydromethanopterin S-methyltransferase subunit D: tca_01119; tetrahydromethanopterin S-methyltransferase subunit E: tca_01120; tetrahydromethanopterin S-methyltransferase subunit F: tca_01115; tetrahydromethanopterin S-methyltransferase subunit G: tca_01114; tetrahydromethanopterin S-methyltransferase subunit H: tca_01113.
  Indole <=> L-Tryptophan. L-Serine + Indole <=> L-Tryptophan + H2O (R00674, EC 4.2.1.20). Catalysed by tryptophan synthase alpha chain: trpA; tryptophan synthase beta chain: trpB_2; tryptophan synthase beta chain: trpB_1.
  Thymidine <=> dTMP. dTMP + H2O <=> Thymidine + Orthophosphate (R01569, EC 3.1.3.5). Catalysed by 5'/3'-nucleotidase: surE.
  Biotin <=> Biotinyl-5'-AMP. ATP + Biotin <=> Diphosphate + Biotinyl-5'-AMP (R01074, EC 6.3.4.15). Catalysed by BirA family transcriptional regulator, biotin operon repressor / biotin---[acetyl-CoA-carboxylase] ligase: birA (tca_01854).
  Biotinyl-5'-AMP <=> Holo-[carboxylase]. Biotinyl-5'-AMP + Apo-[carboxylase] <=> AMP + Holo-[carboxylase] (R05145, EC 6.3.4.15). Catalysed by BirA family transcriptional regulator, biotin operon repressor / biotin---[acetyl-CoA-carboxylase] ligase: birA.
  HCO3- <=> CO2. HCO3- + H+ <=> CO2 + H2O (R10092, EC 4.2.1.1). Catalysed by carbonic anhydrase: mtcA1 (tca_01531); carbonic anhydrase: dapH (tca_01537).
  S-Adenosyl-L-homocysteine <=> S-Inosyl-L-homocysteine. S-Adenosyl-L-homocysteine + H2O <=> S-Inosyl-L-homocysteine + Ammonia (R00193, EC 3.5.4.28). Catalysed by 5-methylthioadenosine/S-adenosylhomocysteine deaminase: mtaD_2.
  S-Inosyl-L-homocysteine <=> L-Homocysteine. S-Inosyl-L-homocysteine + H2O <=> Inosine + L-Homocysteine (R12588, EC 3.13.1.9). Catalysed by S-inosyl-L-homocysteine hydrolase: ahcY (tca_01586).
  Reduced FMN <=> Prenylated FMNH2. Dimethylallyl phosphate + Reduced FMN <=> Prenylated FMNH2 + Orthophosphate (R11225, EC 2.5.1.129). Catalysed by flavin prenyltransferase: bsdB.
  5,6,7,8-Tetrahydromethanopterin + Formaldehyde <=> 5,10-Methylenetetrahydromethanopterin. 5,6,7,8-Tetrahydromethanopterin + Formaldehyde <=> 5,10-Methylenetetrahydromethanopterin + H2O (R08058, EC 4.2.1.147). Catalysed by bifunctional enzyme Fae/Hps: fae.
  Methylamine <=> N-Methyl-L-glutamate. Methylamine + L-Glutamate <=> Ammonia + N-Methyl-L-glutamate (R01586, EC 2.1.1.21). Catalysed by methylamine---glutamate N-methyltransferase subunit A: purF_1 (tca_00173); methylamine---glutamate N-methyltransferase subunit B: tca_00174; methylamine---glutamate N-methyltransferase subunit C: gltA_2 (tca_00176), gltA_3 (tca_01614).
  Molybdoenzyme molybdenum cofactor <=> Guanylyl molybdenum cofactor. Molybdoenzyme molybdenum cofactor + GTP <=> Guanylyl molybdenum cofactor + Diphosphate (R11581, EC 2.7.7.77). Catalysed by molybdenum cofactor guanylyltransferase: mobA (tca_00127).
  Propanoate <=> Propanoyl-CoA. ATP + Propanoate + CoA <=> AMP + Diphosphate + Propanoyl-CoA (R00925, EC 6.2.1.1). Catalysed by acetyl-CoA synthetase: acs, acsA_1, acsA_3.
  myo-Inositol 4-phosphate <=> myo-Inositol. myo-Inositol 4-phosphate + H2O <=> myo-Inositol + Orthophosphate (R01186, EC 3.1.3.25). Catalysed by myo-inositol-1(or 4)-monophosphatase: suhB.
  UDP-L-arabinose <=> UDP-L-arabinofuranose (R09009, EC 5.4.99.9). Catalysed by UDP-galactopyranose mutase: fcf2.
  sn-Glycerol 3-phosphate <=> Glycerone phosphate. sn-Glycerol 3-phosphate + NAD+ <=> Glycerone phosphate + NADH + H+ (R00842, EC 1.1.1.94). Catalysed by glycerol-3-phosphate dehydrogenase (NAD(P)+): gpsA (tca_00336).
  sn-Glycerol 3-phosphate <=> Glycerone phosphate. sn-Glycerol 3-phosphate + NADP+ <=> Glycerone phosphate + NADPH + H+ (R00844, EC 1.1.1.94). Catalysed by glycerol-3-phosphate dehydrogenase (NAD(P)+): gpsA.
  D-Glucose 6-phosphate <=> 1D-myo-Inositol 3-phosphate (R07324, EC 5.5.1.4). Catalysed by myo-inositol-1-phosphate synthase: ino1 (tca_01061).
  L-Fuculose 1-phosphate <=> Glycerone phosphate. L-Fuculose 1-phosphate <=> Glycerone phosphate + (S)-Lactaldehyde (R02262, EC 4.1.2.17). Catalysed by L-fuculose-phosphate aldolase: fucA.
  L-Asparagine <=> L-Aspartate. ATP + L-Aspartate + L-Glutamine + H2O <=> AMP + Diphosphate + L-Asparagine + L-Glutamate (R00578, EC 6.3.5.4). Catalysed by asparagine synthase (glutamine-hydrolysing): asnB (tca_00380).
  ITP <=> IDP. ITP + H2O <=> IDP + Orthophosphate (R00719, EC 3.6.1.73). Catalysed by inosine/xanthosine triphosphatase: yjjX (tca_01832).
  ITP <=> IMP. ITP + H2O <=> IMP + Diphosphate (R00720, EC 3.6.1.66). Catalysed by XTP/dITP diphosphohydrolase: tca_01375.
  ITP <=> IDP. ATP + IDP <=> ADP + ITP (R00722, EC 2.7.4.6). Catalysed by nucleoside-diphosphate kinase: ndk.
  2-Oxosuccinamate <=> Oxaloacetate. 2-Oxosuccinamate + H2O <=> Oxaloacetate + Ammonia (R00348, EC 3.5.1.3). Catalysed by omega-amidase: tca_01749.
  Deoxycytidine <=> dCMP. dCMP + H2O <=> Deoxycytidine + Orthophosphate (R01664, EC 3.1.3.5). Catalysed by 5'/3'-nucleotidase: surE.
  (R)-S-Lactoylglutathione <=> (R)-Lactate. (R)-S-Lactoylglutathione + H2O <=> Glutathione + (R)-Lactate (R01736, EC 3.1.2.6). Catalysed by hydroxyacylglutathione hydrolase: blh (tca_01053), aiiA (tca_01223).
  O-Acetyl-L-homoserine <=> L-Homoserine. Acetyl-CoA + L-Homoserine <=> CoA + O-Acetyl-L-homoserine (R01776, EC 2.3.1.31). Catalysed by homoserine O-acetyltransferase/O-succinyltransferase: metX.
  (S)-Lactaldehyde <=> (S)-Lactate. (S)-Lactaldehyde + NAD+ + H2O <=> (S)-Lactate + NADH + H+ (R01446, EC 1.2.1.22). Catalysed by lactaldehyde dehydrogenase: safD (tca_00942).
  Nicotinamide-beta-riboside <=> Nicotinamide D-ribonucleotide. Nicotinamide D-ribonucleotide + H2O <=> Nicotinamide-beta-riboside + Orthophosphate (R02323, EC 3.1.3.5). Catalysed by 5'/3'-nucleotidase: surE.
  Nicotinamide D-ribonucleotide <=> NAD+. ATP + Nicotinamide D-ribonucleotide <=> Diphosphate + NAD+ (R00137, EC 2.7.7.1). Catalysed by nicotinamide-nucleotide adenylyltransferase: tca_00134.
  Deoxyuridine <=> dUMP. dUMP + H2O <=> Deoxyuridine + Orthophosphate (R02102, EC 3.1.3.5). Catalysed by 5'/3'-nucleotidase: surE.
  (R)-S-Lactoylglutathione <=> Methylglyoxal. (R)-S-Lactoylglutathione <=> Glutathione + Methylglyoxal (R02530, EC 4.4.1.5). Catalysed by lactoylglutathione lyase: gloA (tca_00725).
  2-Deoxy-D-ribose 5-phosphate <=> D-Glyceraldehyde 3-phosphate. 2-Deoxy-D-ribose 5-phosphate <=> D-Glyceraldehyde 3-phosphate + Acetaldehyde (R01066, EC 4.1.2.4). Catalysed by deoxyribose-phosphate aldolase: deoC (tca_00785).
  UDP-N-acetylmuramoyl-L-alanine <=> UDP-N-acetylmuramoyl-L-alanyl-D-glutamate. ATP + UDP-N-acetylmuramoyl-L-alanine + D-Glutamate <=> ADP + Orthophosphate + UDP-N-acetylmuramoyl-L-alanyl-D-glutamate (R02783, EC 6.3.2.9). Catalysed by UDP-N-acetylmuramoylalanine--D-glutamate ligase: murD_2 (tca_00504).
  UDPMurNAc(oyl-L-Ala-D-gamma-Glu-L-Lys-D-Ala-D-Ala) <=> MurAc(oyl-L-Ala-D-gamma-Glu-L-Lys-D-Ala-D-Ala)-diphospho-undecaprenol. UDPMurNAc(oyl-L-Ala-D-gamma-Glu-L-Lys-D-Ala-D-Ala) + di-trans,poly-cis-Undecaprenyl phosphate <=> UMP + MurAc(oyl-L-Ala-D-gamma-Glu-L-Lys-D-Ala-D-Ala)-diphospho-undecaprenol (R05629, EC 2.7.8.13). Catalysed by phospho-N-acetylmuramoyl-pentapeptide-transferase: mraY_2.
  MurAc(oyl-L-Ala-D-gamma-Glu-L-Lys-D-Ala-D-Ala)-diphospho-undecaprenol <=> Undecaprenyl-diphospho-N-acetylmuramoyl-(N-acetylglucosamine)-L-alanyl-gamma-D-glutamyl-L-lysyl-D-alanyl-D-alanine. MurAc(oyl-L-Ala-D-gamma-Glu-L-Lys-D-Ala-D-Ala)-diphospho-undecaprenol + UDP-N-acetyl-alpha-D-glucosamine <=> Undecaprenyl-diphospho-N-acetylmuramoyl-(N-acetylglucosamine)-L-alanyl-gamma-D-glutamyl-L-lysyl-D-alanyl-D-alanine + UDP (R05662, EC 2.4.1.227). Catalysed by UDP-N-acetylglucosamine--N-acetylmuramyl-(pentapeptide) pyrophosphoryl-undecaprenol N-acetylglucosamine transferase: murG_2.
  XTP <=> Xanthosine 5'-phosphate. XTP + H2O <=> Xanthosine 5'-phosphate + Diphosphate (R02720, EC 3.6.1.66). Catalysed by XTP/dITP diphosphohydrolase: tca_01375.
  Reduced coenzyme F420 <=> Coenzyme F420. Coenzyme F420 + Hydrogen <=> Reduced coenzyme F420 (R03025, EC 1.12.98.1). Catalysed by coenzyme F420 hydrogenase subunit alpha: tca_01254; coenzyme F420 hydrogenase subunit beta: tca_00175, tca_00310, tca_01251; coenzyme F420 hydrogenase subunit delta: hyaD (tca_01253); coenzyme F420 hydrogenase subunit gamma: ndhK (tca_01252).
  2-Carboxy-2,5-dihydro-5-oxofuran-2-acetate <=> 2-Oxo-2,3-dihydrofuran-5-acetate. 2-Carboxy-2,5-dihydro-5-oxofuran-2-acetate <=> 2-Oxo-2,3-dihydrofuran-5-acetate + CO2 (R03470, EC 4.1.1.44). Catalysed by 4-carboxymuconolactone decarboxylase: tca_00214.
  3'-AMP <=> Adenosine. 3'-AMP + H2O <=> Adenosine + Orthophosphate (R01562, EC 3.1.3.6). Catalysed by 5'/3'-nucleotidase: surE.
  3'-UMP <=> Uridine. 3'-UMP + H2O <=> Uridine + Orthophosphate (R01877, EC 3.1.3.6). Catalysed by 5'/3'-nucleotidase: surE.
  Carbamate <=> Carbamoyl phosphate. ATP + Carbamate <=> ADP + Carbamoyl phosphate (R01395, EC 6.3.5.5). Catalysed by carbamoyl-phosphate synthase large subunit: carB; carbamoyl-phosphate synthase small subunit: carA.
  L-Selenocysteine <=> L-Alanine + Hydrogen selenide. L-Selenocysteine + Reduced acceptor <=> Hydrogen selenide + L-Alanine + Acceptor (R03599, EC 4.4.1.16). Catalysed by cysteine desulfurase / selenocysteine lyase: sufS (tca_01342).
  Selenophosphoric acid <=> L-Selenocysteinyl-tRNA(Sec). L-Seryl-tRNA(Sec) + Selenophosphoric acid <=> L-Selenocysteinyl-tRNA(Sec) + Orthophosphate (R08219, EC 2.9.1.1). Catalysed by L-seryl-tRNA(Ser) seleniumtransferase: selA (tca_01852).
  Glutaminyl-tRNA <=> L-Glutamyl-tRNA(Gln). Glutaminyl-tRNA + L-Glutamate + Orthophosphate + ADP <=> L-Glutamyl-tRNA(Gln) + L-Glutamine + ATP + H2O (R03905, EC 6.3.5.7). Catalysed by aspartyl-tRNA(Asn)/glutamyl-tRNA(Gln) amidotransferase subunit A: gatA (tca_01443); aspartyl-tRNA(Asn)/glutamyl-tRNA(Gln) amidotransferase subunit B: gatB_2 (tca_01234); aspartyl-tRNA(Asn)/glutamyl-tRNA(Gln) amidotransferase subunit C: tca_00381; glutamyl-tRNA(Gln) amidotransferase subunit E: gatB_1 (tca_00682); glutamyl-tRNA(Gln) amidotransferase subunit D: ansA (tca_00681).
  3'-CMP <=> Cytidine. 3'-CMP + H2O <=> Cytidine + Orthophosphate (R02370, EC 3.1.3.6). Catalysed by 5'/3'-nucleotidase: surE.
  Selenohomocysteine <=> L-Selenomethionine. Selenohomocysteine + 5-Methyltetrahydropteroyltri-L-glutamate <=> L-Selenomethionine + Tetrahydropteroyltri-L-glutamate (R09365, EC 2.1.1.14). Catalysed by 5-methyltetrahydropteroyltriglutamate--homocysteine methyltransferase: metE.
  L-Selenomethionine <=> Selenomethionyl-tRNA(Met). ATP + L-Selenomethionine + tRNA(Met) <=> AMP + Diphosphate + Selenomethionyl-tRNA(Met) (R04773, EC 6.1.1.10). Catalysed by methionyl-tRNA synthetase: metG (tca_00555).
  Guanosine 3'-phosphate <=> Guanosine. Guanosine 3'-phosphate + H2O <=> Guanosine + Orthophosphate (R02148, EC 3.1.3.6). Catalysed by 5'/3'-nucleotidase: surE.
  Cobalt-precorrin 3 <=> Cobalt-precorrin 4. Cobalt-precorrin 3 + S-Adenosyl-L-methionine <=> Cobalt-precorrin 4 + S-Adenosyl-L-homocysteine (R05809, EC 2.1.1.131). Catalysed by precorrin-3B C17-methyltransferase / cobalt-factor III methyltransferase: cbiH.
  (S)-2-Aminobutanoate <=> 2-Oxobutanoate. (S)-2-Aminobutanoate + 2-Oxoglutarate <=> 2-Oxobutanoate + L-Glutamate (R10991, EC 2.6.1.42). Catalysed by branched-chain amino acid aminotransferase: ilvE.

## Other genes on the map
  metN (tca_00135): Methionine import ATP-binding protein MetN [K00400]
  glnQ (tca_00976): Glutamine transport ATP-binding protein GlnQ [K00400]
  ctpF (tca_00447): putative cation-transporting ATPase F [K01535; EC 7.1.2.1]
  tca_00924: hypothetical protein [K02107]
  atpA (tca_00918): V-type ATP synthase alpha chain [K02117; EC 7.1.2.2, 7.2.2.1]
  atpB (tca_00917): V-type ATP synthase beta chain [K02118]
  atpC (tca_00920): V-type ATP synthase subunit C [K02119]
  ntpD (tca_00916): V-type sodium ATPase subunit D [K02120]
  atpE (tca_00921): V-type ATP synthase subunit E [K02121]
  ntpG (tca_00919): V-type sodium ATPase subunit G [K02122]
  tca_00923: hypothetical protein [K02123]
  ntpK (tca_00922): V-type sodium ATPase subunit K [K02124]
  tca_01123: hypothetical protein [K03421]
  tca_01087: hypothetical protein [K03422]
  tca_01124: hypothetical protein [K03422]
  tca_00832: hypothetical protein [K28013; EC 4.3.1.12]

## Modules complete in this genome
  Lysine biosynthesis, DAP aminotransferase pathway, aspartate => lysine (M00527)
  Valine/isoleucine biosynthesis, pyruvate => valine / 2-oxobutanoate => isoleucine (M00019)
  Tryptophan biosynthesis, chorismate => tryptophan (M00023)
  Coenzyme M biosynthesis (M00358)
  Methanogenesis, acetate => methane (M00357)
  C10-C20 isoprenoid biosynthesis, bacteria (M00364)
  C10-C20 isoprenoid biosynthesis, archaea (M00365)
  Ornithine biosynthesis, glutamate => ornithine (M00028)
  Adenine ribonucleotide biosynthesis, IMP => ADP,ATP (M00049)
  De novo pyrimidine biosynthesis, glutamine (+ PRPP) => UMP (M00051)
  Pyrimidine ribonucleotide biosynthesis, UMP => UDP/UTP,CDP/CTP (M00052)
  PRPP biosynthesis, ribose-5P => PRPP (M00005)
  F420 biosynthesis, archaea (M00378)
  Isoleucine biosynthesis, pyruvate => 2-oxobutanoate (M00535)
  Incomplete reductive citrate cycle, acetyl-CoA => oxoglutarate (M00620)
  Acetyl-CoA pathway, CO2 => acetyl-CoA (M00422)
  2-Oxocarboxylic acid chain extension, 2-oxoglutarate => 2-oxoadipate => 2-oxopimelate => 2-oxosuberate (M00608)
  Methanogenesis, CO2 => methane (M00567)
  V/A-type ATPase, prokaryotes (M00159)
  Pentose phosphate pathway, archaea, fructose-6P => ribose-5P (M00580)
  Leucine biosynthesis, 2-oxoisovalerate => 2-oxoisocaproate (M00432)
  CAM (Crassulacean acid metabolism), dark (M00168)
  Pyruvate oxidation, pyruvate => acetyl-CoA (M00307)
  Nitrogen fixation, nitrogen => ammonia (M00175)
  C5 isoprenoid biosynthesis, mevalonate pathway, archaea (M00849)
  Arginine biosynthesis, ornithine => arginine (M00844)
  dTDP-L-Rha biosynthesis, Glc-1P => dTDP-L-Rha (M00793)
  Molybdenum cofactor biosynthesis, GTP => molybdenum cofactor (M00880)
  UDP-GlcNAc biosynthesis, prokaryotes, Fru-6P => UDP-GlcNAc (M00909)
  Pyridoxal phosphate biosynthesis, R5P + glyceraldehyde-3P + glutamine => pyridoxal-P (M00916)
  Thiamine biosynthesis, archaea, AIR (+ NAD+) => TMP/TPP (M00896)
  Cobalamin biosynthesis, anaerobic, uroporphyrinogen III => sirohydrochlorin => cobyrinate a,c-diamide (M00924)
  Bacterioruberin biosynthesis, archaea, lycopene => bacterioruberin (M01041)
  UDP-ManNAcA biosynthesis, UDP-GlcNAc => UDP-ManNAcA (M01014)
  UDP-Galf biosynthesis, UDP-Glc => UDP-Galf (M01004)

## Related pathways
  Glycolysis / Gluconeogenesis; Citrate cycle (TCA cycle); Pentose phosphate pathway; Pentose and glucuronate interconversions; Fructose and mannose metabolism; Galactose metabolism; Fatty acid degradation; Ubiquinone and other terpenoid-quinone biosynthesis; Oxidative phosphorylation; Arginine biosynthesis; Purine metabolism; Pyrimidine metabolism; Alanine, aspartate and glutamate metabolism; Glycine, serine and threonine metabolism; Monobactam biosynthesis; Cysteine and methionine metabolism; Valine, leucine and isoleucine degradation; Valine, leucine and isoleucine biosynthesis; Lysine biosynthesis; Lysine degradation; Arginine and proline metabolism; Histidine metabolism; Tyrosine metabolism; Phenylalanine metabolism; Benzoate degradation; Tryptophan metabolism; Phenylalanine, tyrosine and tryptophan biosynthesis; Novobiocin biosynthesis; beta-Alanine metabolism; Selenocompound metabolism; D-Amino acid metabolism; Starch and sucrose metabolism; Amino sugar and nucleotide sugar metabolism; Streptomycin biosynthesis; Polyketide sugar unit biosynthesis; Acarbose and validamycin biosynthesis; Teichoic acid biosynthesis; Inositol phosphate metabolism; Glycerophospholipid metabolism; Pyruvate metabolism; Glyoxylate and dicarboxylate metabolism; Nitrotoluene degradation; Propanoate metabolism; Butanoate metabolism; C5-Branched dibasic acid metabolism; One carbon pool by folate; Methane metabolism; Carbon fixation by Calvin cycle; Other carbon fixation pathways; Thiamine metabolism; Riboflavin metabolism; Vitamin B6 metabolism; Nicotinate and nicotinamide metabolism; Pantothenate and CoA biosynthesis; Biotin metabolism; Lipoic acid metabolism; Folate biosynthesis; Porphyrin metabolism; Terpenoid backbone biosynthesis; Carotenoid biosynthesis; Nitrogen metabolism; Sulfur metabolism; Biosynthesis of various plant secondary metabolites
